Cell wall biosynthesis in [Clostridium] nexile DSM 1787
Subsystem of Clostridium nexile DSM 1787 (cgj-tang/MAMBO_MCMC_run), a genome-scale metabolic model of [Clostridium] nexile DSM 1787. It holds 18 reactions and 6 genes.
The model file names no subsystems; reactions are grouped by the subsystem or pathway that their identifiers have in BiGG, VMH, KEGG or MetaCyc, so a group may be only a fragment of its pathway.

reaction | equation | compartment | EC | gene rule | PMID
Hexadecanoyl(palmitoyl)-glycerol-3-phosphate O-acyltransferase | Glycerol 3-phosphate + fa6coa,Iso-C16:0 CoA Isohexadecanoyl-CoA <=> 1-hexadecanoyl-sn-glycerol 3-phosphate + Coenzyme A | cytosol | - | (0000000.0.peg.1241 and 0000000.0.peg.1578) or (0000000.0.peg.1578 and 0000000.0.peg.3125) | -
isoheptadecanoyl-UDP-glucosyltransferase (monoglucosyl) | 1,2-Diisoheptadecanoyl-sn-glycerol + UDPglucose <=> proton + Monoglucosyl-1,2 diisoheptadecanoylglycerol + UDP | cytosol | - | 0000000.0.peg.3126 | -
isoheptadecanoyl-UDP-glucosyltransferase (diglucosyl) | Monoglucosyl-1,2 diisoheptadecanoylglycerol + UDPglucose <=> Diglucosyl-1,2 diisoheptadecanoylglycerol + proton + UDP | cytosol | - | 0000000.0.peg.3126 | -
isopentadecanoyl-UDP-glucosyltransferase (monoglucosyl) | 1,2-Diisopentadecanoyl-sn-glycerol + UDPglucose <=> proton + Monoglucosyl-1,2 diisopentadecanoylglycerol + UDP | cytosol | - | 0000000.0.peg.3126 | -
isopentadecanoyl-UDP-glucosyltransferase (diglucosyl) | Monoglucosyl-1,2 diisopentadecanoylglycerol + UDPglucose <=> Diglucosyl-1,2 diisopentadecanoylglycerol + proton + UDP | cytosol | - | 0000000.0.peg.3126 | -
isotetradecanoyl-UDP-glucosyltransferase (monoglucosyl) | 1,2-Diisotetradecanoyl-sn-glycerol + UDPglucose <=> proton + Monoglucosyl-1,2 diisotetradecanoylglycerol + UDP | cytosol | - | 0000000.0.peg.3126 | -
isotetradecanoyl-UDP-glucosyltransferase (diglucosyl) | Monoglucosyl-1,2 diisotetradecanoylglycerol + UDPglucose <=> Diglucosyl-1,2 diisotetradecanoylglycerol + proton + UDP | cytosol | - | 0000000.0.peg.3126 | -
isohexadecanoyl-UDP-glucosyltransferase (monoglucosyl) | 1,2-Diisohexadecanoyl-sn-glycerol + UDPglucose <=> proton + Monoglucosyl-1,2 diisohexadecanoylglycerol + UDP | cytosol | - | 0000000.0.peg.3126 | -
isohexadecanoyl-UDP-glucosyltransferase (diglucosyl) | Monoglucosyl-1,2 diisohexadecanoylglycerol + UDPglucose <=> Diglucosyl-1,2 diisohexadecanoylglycerol + proton + UDP | cytosol | - | 0000000.0.peg.3126 | -
Myristoyl-UDP-glucosyltransferase monoglucosyl | 1,2-Diacyl-sn-glycerol (ditetradecanoyl, n-C14:0) + UDPglucose <=> proton + Monoglucosyl-1,2 dimyristoylglycerol + UDP | cytosol | - | 0000000.0.peg.3126 | -
Myristoyl-UDP-glucosyltransferase diglucosyl | Monoglucosyl-1,2 dimyristoylglycerol + UDPglucose <=> Diglucosyl-1,2 dimyristoylglycerol + proton + UDP | cytosol | - | 0000000.0.peg.3126 | -
Peptidoglycan subunit synthesis | Peptidoglycan polymer (n-1 subunits) + proton + Undecaprenyl-diphospho-N-acetylmuramoyl-(N-acetylglucosamine)-L-ala-D-glu-meso-2,6-diaminopimeloyl-D-ala-D-ala => Peptidoglycan polymer (n subunits) + carbon dioxide + Undecaprenyl diphosphate | cytosol | - | 0000000.0.peg.2415 or 0000000.0.peg.3370 | -
Palmitoyl-UDP-glucosyltransferase monoglucosyl | 1,2-Diacyl-sn-glycerol (dihexadecanoyl, n-C16:0) + UDPglucose <=> proton + Monoglucosyl-1,2 dipalmitoylglycerol + UDP | cytosol | - | 0000000.0.peg.3126 | -
Palmitoyl-UDP-glucosyltransferase diglucosyl | Monoglucosyl-1,2 dipalmitoylglycerol + UDPglucose <=> Diglucosyl-1,2 dipalmitoylglycerol + proton + UDP | cytosol | - | 0000000.0.peg.3126 | -
Stearoyl-UDP-glucosyltransferase monoglucosyl | 1,2-Diacyl-sn-glycerol (dioctadecanoyl, n-C18:0) + UDPglucose => proton + Monoglucosyl-1,2 distearoylglycerol + UDP | cytosol | - | 0000000.0.peg.3126 | -
Stearoyl-UDP-glucosyltransferase diglucosyl | Monoglucosyl-1,2 distearoylglycerol + UDPglucose => Diglucosyl-1,2 distearoylglycerol + proton + UDP | cytosol | - | 0000000.0.peg.3126 | -
Tetradecanoyl-CoA(myristoyl)-glycerol-3-phosphate O-acyltransferase | Glycerol 3-phosphate + Tetradecanoyl-CoA (n-C14:0CoA) <=> 1-tetradecanoyl-sn-glycerol 3-phosphate + Coenzyme A | cytosol | - | (0000000.0.peg.1241 and 0000000.0.peg.1578) or (0000000.0.peg.1578 and 0000000.0.peg.3125) | -
Minor teichoic acid synthesis (n=30) | Water + 30 UDP-N-acetyl-D-galactosamine(2-) + 30 UDPglucose <=> minor teichoic acid (acetylgalactosamine glucose phosphate, n=30) + 30 UDP + 30 UMP | cytosol | - | - | -

Genes: 0000000.0.peg.1241, 0000000.0.peg.1578, 0000000.0.peg.3125, 0000000.0.peg.3126, 0000000.0.peg.2415, 0000000.0.peg.3370